De Novo Triacylglycerol Biosynthesis TG(15:0/18:1(11Z)/20:4(8Z,11Z,14Z,17Z)) (SMP0088870, PW089889)

Organism: Rattus norvegicus
Category: Metabolic

Steps
1. NADH + Dihydroxyacetone phosphate + Hydrogen Ion => NAD + Glycerol 3-phosphate; catalysed by Glycerol-3-phosphate dehydrogenase [NAD(+)], cytoplasmic (Gpd1l)
2. Pentadecanoyl-CoA + Glycerol 3-phosphate => Coenzyme A + LPA(15:0/0:0); catalysed by Glycerol-3-phosphate acyltransferase 2, mitochondrial (Gpat2)
3. Transport: LPA(15:0/0:0) [Mitochondrial Outer Membrane] => LPA(15:0/0:0) [Endoplasmic Reticulum Membrane]
4. LPA(15:0/0:0) + cis-Vaccenoyl-CoA => Coenzyme A + PA(15:0/18:1(11Z)); catalysed by 1-acylglycerol-3-phosphate O-acyltransferase 1
5. Water + PA(15:0/18:1(11Z)) => DG(15:0/18:1(11Z)/0:0) + Phosphate; catalysed by Lipin 2
6. DG(15:0/18:1(11Z)/0:0) + Eicosatetraenoyl-CoA => Coenzyme A + TG(15:0/18:1(11Z)/20:4(8Z,11Z,14Z,17Z)); catalysed by Diacylglycerol O-acyltransferase (Dgat1)

Linked pathways
Glycolysis via Dihydroxyacetone phosphate

Proteins
Glycerol-3-phosphate dehydrogenase [NAD(+)] (Gpd1l, D3ZAP9); Glycerol-3-phosphate acyltransferase 2, mitochondrial (Gpat2, D3ZI76); 1-acylglycerol-3-phosphate O-acyltransferase 1; Lipin 2; Diacylglycerol O-acyltransferase 1 (Dgat1, Q9ERM3)

Metabolites
Coenzyme A; DG(15:0/18:1(11Z)/0:0); Dihydroxyacetone phosphate; Eicosatetraenoyl-CoA; Glycerol 3-phosphate; Hydrogen Ion; LPA(15:0/0:0); NAD; NADH; PA(15:0/18:1(11Z)); Pentadecanoyl-CoA; Phosphate; TG(15:0/18:1(11Z)/20:4(8Z,11Z,14Z,17Z)); Water; cis-Vaccenoyl-CoA

Summary
A triglyceride (TG, triacylglycerol, TAG, or triacylglyceride) is an ester derived from glycerol and three fatty acids. Triglycerides are the main constituents of body fat in humans and other animals, as well as vegetable fat. They are also present in the blood to enable the bidirectional transference of adipose fat and blood glucose from the liver, and are a major component of human skin oils (Wikipedia). De novo biosynthesis of triglycerides is also known as the phosphatidic acid pathway, and it is mainly associated with the liver and adipose tissue. All membrane-localized enzymes are coloured dark green in the image. First, dihydroxyacetone phosphate (or glycerone phosphate) from glycolysis is used by the cytosolic enzyme glycerol-3-phosphate dehydrogenase [NAD(+)] to synthesize sn-glycerol 3-phosphate. Second, the mitochondrial outer membrane enzyme glycerol-3-phosphate acyltransferase esterifies an acyl-group to the sn-1 position of sn-glycerol 3-phosphate to form 1-acyl-sn-glycerol 3-phosphate (lysophosphatidic acid or LPA). The next three steps are localized to the endoplasmic reticulum membrane. The enzyme 1-acyl-sn-glycerol-3-phosphate acyltransferase converts LPA into phosphatidic acid (1,2-diacyl-sn-glycerol 3-phosphate) by esterifying an acyl-group to the sn-2 position of the glycerol backbone. Next, magnesium-dependent phosphatidate phosphatase catalyzes the conversion of phosphatidic acid into diacylglycerol. Last, the enzyme diacylglycerol O-acyltransferase synthesizes triacylglycerol from diacylglycerol and a fatty acyl-CoA.